Cardiolipin Biosynthesis CL(i-12:0/i-15:0/i-17:0/i-24:0) (SMP0052247, PW053155)

Organism: Homo sapiens
Category: Disease

Reactions and transport:
1. NADH + Dihydroxyacetone phosphate + Hydrogen Ion => NAD + Glycerol 3-phosphate; catalysed by Glycerol-3-phosphate dehydrogenase [NAD(+)], cytoplasmic (GPD1)
2. Isododecanoyl-CoA + Glycerol 3-phosphate => Coenzyme A + LPA(i-12:0/0:0); catalysed by Glycerol-3-phosphate acyltransferase 1, mitochondrial (GPAM)
3. LPA(i-12:0/0:0) + Isopentadecanoyl-CoA => Coenzyme A + PA(i-12:0/i-15:0); catalysed by 1-acyl-sn-glycerol-3-phosphate acyltransferase epsilon (AGPAT5)
4. Cytidine triphosphate + PA(i-12:0/i-15:0) => Pyrophosphate + CDP-DG(i-12:0/i-15:0); catalysed by Phosphatidate cytidylyltransferase 2 (CDS2); EC 2.7.7.41
5. Glycerol 3-phosphate + CDP-DG(i-12:0/i-15:0) => PGP(i-12:0/i-15:0) + Cytidine monophosphate; catalysed by CDP-diacylglycerol--glycerol-3-phosphate 3-phosphatidyltransferase, mitochondrial (PGS1); EC 2.7.8.5
6. PGP(i-12:0/i-15:0) + Water => PG(i-12:0/i-15:0) + Phosphate; catalysed by Phosphatidylglycerophosphatase and protein-tyrosine phosphatase 1 (PTPMT1)
7. PG(i-12:0/i-15:0) + CDP-DG(i-17:0/i-24:0) => Cytidine monophosphate + CL(i-12:0/i-15:0/i-17:0/i-24:0); catalysed by Cardiolipin synthase (CRLS1)

Linked pathways:
Glycolysis via Dihydroxyacetone phosphate

Proteins:
Phosphatidate cytidylyltransferase 2 (CDS2, O95674); Cardiolipin synthase (CRLS1, Q9UJA2); CDP-diacylglycerol--glycerol-3-phosphate 3-phosphatidyltransferase, mitochondrial (PGS1, Q32NB8); Glycerol-3-phosphate acyltransferase 1, mitochondrial (GPAM, Q9HCL2); Glycerol-3-phosphate dehydrogenase [NAD(+)], cytoplasmic (GPD1, P21695); Phosphatidylglycerophosphatase and protein-tyrosine phosphatase 1 (PTPMT1, Q8WUK0); 1-acyl-sn-glycerol-3-phosphate acyltransferase epsilon (AGPAT5, Q9NUQ2)

Metabolites:
CDP-DG(i-12:0/i-15:0); CDP-DG(i-17:0/i-24:0); CL(i-12:0/i-15:0/i-17:0/i-24:0); Coenzyme A; Cytidine monophosphate; Cytidine triphosphate; Dihydroxyacetone phosphate; Glycerol 3-phosphate; Hydrogen Ion; Isododecanoyl-CoA; Isopentadecanoyl-CoA; LPA(i-12:0/0:0); NAD; NADH; PA(i-12:0/i-15:0); PG(i-12:0/i-15:0); PGP(i-12:0/i-15:0); Phosphate; Pyrophosphate; Water

Summary:
Cardiolipin (CL) is an important component of the inner mitochondrial membrane where it constitutes about 20% of the total lipid composition. It is essential for the optimal function of numerous enzymes that are involved in mitochondrial energy metabolism. (Wikipedia) Cardiolipin biosynthesis occurs mainly in the mitochondria, but there also exists an alternative synthesis route for CDP-diacylglycerol that takes place in the endoplasmic reticulum. This second route may supplement this pathway. All membrane-localized enzymes are coloured dark green in the image. First, dihydroxyacetone phosphate (or glycerone phosphate) from glycolysis is used by the cytosolic enzyme glycerol-3-phosphate dehydrogenase [NAD(+)] to synthesize sn-glycerol 3-phosphate. Second, the mitochondrial outer membrane enzyme glycerol-3-phosphate acyltransferase esterifies an acyl-group to the sn-1 position of sn-glycerol 3-phosphate to form 1-acyl-sn-glycerol 3-phosphate (lysophosphatidic acid or LPA). Third, the enzyme 1-acyl-sn-glycerol-3-phosphate acyltransferase converts LPA into phosphatidic acid (PA or 1,2-diacyl-sn-glycerol 3-phosphate) by esterifying an acyl-group to the sn-2 position of the glycerol backbone. PA is then transferred to the inner mitochondrial membrane to continue cardiolipin synthesis. Fourth, magnesium-dependent phosphatidate cytidylyltransferase catalyzes the conversion of PA into CDP-diacylglycerol. Fifth, CDP-diacylglycerol--glycerol-3-phosphate 3-phosphatidyltransferase synthesizes phosphatidylglycerophosphate (PGP). Sixth, phosphatidylglycerophosphatase and protein-tyrosine phosphatase dephosphorylates PGP to form phosphatidylglycerol (PG). Last, cardiolipin synthase catalyzes the synthesis of cardiolipin by transferring a phosphatidyl group from a second CDP-diacylglycerol to PG. It requires a divalent metal cation cofactor. Newly synthesized cardiolipins undergo remodeling, a process carried out by the enzyme tafazzin. A mutated tafazzin gene disrupts this post-synthetic remodeling and causes Barth syndrome (BTHS), an X-linked human disease (PMID: 16973164). BTHS patients seem to lack acyl specificity and consequently, many potential cardiolipin species can exist (PMID: 16226238).

References:
PMID 16678169, PMID 21173190, PMID 22409430, PMID 18238778, PMID 16460752, PMID 24549054, PMID 7772607, PMID 14702039, PMID 17974005